Cysteine and methionine metabolism in Microbacterium aurantiacum
Subsystem of KBase model GCF_001652465.1, a genome-scale metabolic model of Microbacterium aurantiacum. It holds 15 reactions and 14 genes.
The model file names no subsystems; reactions are grouped by the subsystem or pathway that their identifiers have in BiGG, VMH, KEGG or MetaCyc, so a group may be only a fragment of its pathway.

reaction | equation | compartment | EC | gene rule | PMID
rxn00423_c0: acetyl-CoA:L-serine O-acetyltransferase | Acetyl-CoA + L-Serine -> CoA + O-Acetyl-L-serine | cytosol | 2.3.1.30 | A8L33_RS08025 | -
rxn00649_c0: O3-acetyl-L-serine:hydrogen-sulfide 2-amino-2-carboxyethyltransferase | H2S + O-Acetyl-L-serine -> Acetate + L-Cysteine | cytosol | 2.5.1.47, 2.5.1.65 | A8L33_RS08030 and A8L33_RS08035 | -
rxn00566_c0: L-Cysteine hydrogen-sulfide-lyase (deaminating; pyruvate-forming) | H2O + L-Cysteine -> NH3 + Pyruvate + H+ + H2S | cytosol | 4.1.99.1, 4.4.1.1, 4.4.1.28 | A8L33_RS05265 | -
rxn05957_c0: O4-succinyl-L-homoserine:hydrogen sulfide S-(3-amino-3-carboxypropyl)transferase | H2S + O-Succinyl-L-homoserine -> Succinate + Homocysteine | cytosol | 2.5.1.-, 2.5.1.48 | A8L33_RS07755 and A8L33_RS14035 and A8L33_RS10130 | -
rxn03052_c0: 5-Methyltetrahydropteroyltri-L-glutamate:L-homocysteine S-methyltransferase | Homocysteine + 5-Methyltetrahydropteroyltri-L-glutamate <-> L-Methionine + Tetrahydropteroyltri-L-glutamate | cytosol | 2.1.1.14 | A8L33_RS03290 | -
rxn00126_c0: ATP:L-methionine S-adenosyltransferase | H2O + ATP + L-Methionine -> Phosphate + PPi + S-Adenosyl-L-methionine + H+ | cytosol | 2.5.1.6 | A8L33_RS10145 | -
rxn00127_c0: S-adenosyl-L-methionine carboxy-lyase [(5-deoxy-5-adenosyl)(3-aminopropyl)methylsulfonium-forming] | S-Adenosyl-L-methionine + H+ -> CO2 + S-Adenosylmethioninamine | cytosol | 4.1.1.50 | - | -
rxn01406_c0: S-Adenosylmethioninamine:putrescine 3-aminopropyltransferase | Putrescine + S-Adenosylmethioninamine -> H+ + 5-Methylthioadenosine + Spermidine | cytosol | 2.5.1.16 | A8L33_RS06150 | -
rxn01021_c0: Methylthioadenosine methylthioribohydrolase | H2O + 5-Methylthioadenosine <-> Adenine + 5-Methylthio-D-ribose | cytosol | 3.2.2.16, 3.2.2.9 | A8L33_RS00740 | -
rxn00143_c0: S-Adenosyl-L-homocysteine homocysteinylribohydrolase | H2O + S-Adenosyl-homocysteine <-> Adenine + S-Ribosylhomocysteine | cytosol | 3.2.2.9 | A8L33_RS00740 | -
rxn06077_c0: L-methionine:oxidized-thioredoxin S-oxidoreductase | H2O + L-Methionine + trdox <-> L-Methionine S-oxide + trdrd | cytosol | 1.8.4.13, 1.8.4.14 | A8L33_RS14605 | -
rxn06078_c0: O-acetyl-L-homoserine acetate-lyase (L-homocysteine forming) | H2S2O3 + O-Acetyl-L-homoserine + trdrd -> Acetate + H+ + Sulfite + Homocysteine + trdox | cytosol | - | A8L33_RS07755 and A8L33_RS14035 and A8L33_RS10130 | -
rxn00141_c0: S-Adenosyl-L-homocysteine hydrolase | H2O + S-Adenosyl-homocysteine <-> Homocysteine + Adenosine | cytosol | 3.3.1.1 | A8L33_RS07530 | -
rxn00952_c0: O-acetyl-L-homoserine:hydrogen sulfide S-(3-amino-3-carboxypropyl)transferase | H2S + O-Acetyl-L-homoserine -> Acetate + Homocysteine | cytosol | 2.5.1.49, 4.2.99.10 | A8L33_RS07755 and A8L33_RS14035 and A8L33_RS10130 | -
rxn01303_c0: Acetyl-CoA:L-homoserine O-acetyltransferase | Acetyl-CoA + L-Homoserine -> CoA + O-Acetyl-L-homoserine | cytosol | 2.3.1.31 | A8L33_RS07745 | -

Genes: A8L33_RS08025, A8L33_RS00740, A8L33_RS08030, A8L33_RS08035, A8L33_RS07755, A8L33_RS14035, A8L33_RS10130, A8L33_RS03290, A8L33_RS05265, A8L33_RS10145, A8L33_RS14605, A8L33_RS07745, A8L33_RS06150, A8L33_RS07530